One subsystem of 1637511.0 (lanl/friendlyNets), a genome-scale metabolic model of Bacteroides sp. N54.MGS-20: 9 reactions and 5 genes.
The model file names no subsystems; reactions are grouped by the subsystem or pathway that their identifiers have in BiGG, VMH, KEGG or MetaCyc, so a group may be only a fragment of its pathway.

reaction | equation | compartment | EC | gene rule | PMID
D-ribulose 5-phosphate formate-lyase (L-3,4-dihydroxybutan-2-one 4-phosphate-forming) | D-Ribulose5-phosphate => Formate + 3-4-dihydroxy-2-butanone4-phosphate + H+ | cytosol | 4.1.99.12 | WP_005778652.1 | -
5-amino-6-(D-ribitylamino)uracil butanedionetransferase | 4--1-D-Ribitylamino-5-aminouracil + 3-4-dihydroxy-2-butanone4-phosphate => 6-7-Dimethyl-8--1-D-ribityllumazine + 2 H2O + Phosphate + H+ | cytosol | 2.5.1.78 | WP_005775686.1 | -
6,7-Dimethyl-8-(1-D-ribityl)lumazine:6,7-dimethyl-8-(1-D-ribityl)lumazine 2,3-butanediyltransferase | H+ + 2 6-7-Dimethyl-8--1-D-ribityllumazine => Riboflavin + 4--1-D-Ribitylamino-5-aminouracil | cytosol | 2.5.1.9 | WP_005820684.1 | -
ATP:riboflavin 5'-phosphotransferase | Riboflavin + ATP => FMN + ADP + H+ | cytosol | 2.7.1.26 | WP_005781995.1 | -
ATP:FMN adenylyltransferase | ATP + FMN => PPi + FAD | cytosol | 2.7.7.2 | WP_005781995.1 | -
GTP 7,8-8,9-dihydrolase (diphosphate-forming) | 3 H2O + GTP => 2,5-Diamino-6-(5'-phosphoribosylamino)-4-pyrimidineone + PPi + Formate + 3 H+ | cytosol | 3.5.4.25 | WP_005778652.1 | -
2,5-Diamino-6-hydroxy-4-(5-phosphoribosylamino)-pyrimidine 2-aminohydrolase | H2O + H+ + 2,5-Diamino-6-(5'-phosphoribosylamino)-4-pyrimidineone => 5-Amino-6--5-phosphoribosylaminouracil + NH3 | cytosol | 3.5.4.26 | WP_181996442.1 | -
5-amino-6-(5-phosphoribitylamino)uracil:NADP+ 1'-oxidoreductase | 5-Amino-6--5-phosphoribitylaminouracil + NADP <=> NADPH + H+ + 5-Amino-6--5-phosphoribosylaminouracil | cytosol | 1.1.1.193 | WP_181996442.1 | -
2,5-diamino-6-ribitylamino-4(3H)-pyrimidinone 5'-phosphate deaminase | 2,5-diamino-6-ribitylamino-4(3H)-pyrimidinone 5'-phosphate + H2O + H+ => NH3 + 5-Amino-6--5-phosphoribitylaminouracil | cytosol | 3.5.4.- | WP_181996442.1 | -

Genes: WP_005778652.1, WP_005781995.1, WP_005775686.1, WP_005820684.1, WP_181996442.1

Subsystem: Riboflavin metabolism